A KEGG organism pathway
Organism: Xylella fastidiosa subsp. sandyi Ann-1 (Prokaryotes > Bacteria > other Gammaproteobacteria > Xylella)
The steps and any description are KEGG's general ones. This genome's genes are matched to them by orthology.

Reactions:
  L-Tyrosine <=> 3-(4-Hydroxyphenyl)pyruvate. L-Tyrosine + 2-Oxoglutarate <=> 3-(4-Hydroxyphenyl)pyruvate + L-Glutamate (R00734, EC 2.6.1.57, 2.6.1.9). Catalysed by histidinol-phosphate aminotransferase: D934_05850; aromatic-amino-acid transaminase: D934_01055.

This pathway is Tyrosine metabolism - Xylella fastidiosa subsp. sandyi Ann-1.
KEGG pathway xfs00350
Class: Metabolism > Amino acid metabolism
